Cardiolipin Biosynthesis CL(10:0/12:0/20:1(13Z)/20:1(11Z)) (SMP0003129, PW003927)

Organism: Saccharomyces cerevisiae
Category: Metabolite Pathway / Metabolic

Reactions
1. Hydrogen Ion + Glycerone phosphate + NADPH => NADP + Glycerol 3-phosphate
2. (2E)-Hexadecenoyl-CoA + Glycerol 3-phosphate => Coenzyme A + 1-palmitoylglycerol 3-phosphate; enzyme: Glycerol-3-phosphate O-acyltransferase (GPT2, SCT1)
3. Palmityl-CoA + 1-palmitoylglycerol 3-phosphate => Coenzyme A + PA(10:0/12:0); enzyme: oleoyl-CoA: lysophosphatidate acyltransferase (LOA1, ALE1, TGL4, SLC1, TGL5)
4. Transport: PA(10:0/12:0) [Endoplasmic Reticulum] => PA(10:0/12:0) [Mitochondrial Outer Membrane]; transporter: ERMES COMPLEX (MMM1, MDM12, MDM10, MDM34)
5. Transport: PA(10:0/12:0) [Mitochondrial Outer Membrane] => PA(10:0/12:0) [Inner Membrane]; transporter: Ups1/Mdm35p heterodimer (UPS1, MDM35)
6. PA(10:0/12:0) + Cytidine triphosphate + Hydrogen Ion => CDP-DG(10:0/12:0) + Pyrophosphate; enzyme: Phosphatidate cytidylyltransferase (CDS1, TAM41); EC 2.7.7.41
7. CDP-DG(10:0/12:0) + Glycerol 3-phosphate => Cytidine monophosphate + PGP(16:0/16:0) + Hydrogen Ion; enzyme: CDP-diacylglycerol--glycerol-3-phosphate 3-phosphatidyltransferase (PGS1); EC 2.7.8.5
8. Water + PGP(16:0/16:0) => PG(16:0/16:0) + Phosphate; enzyme: Phosphatidylglycerophosphatase GEP4, mitochondrial (GEP4); EC 3.1.3.27
9. PG(16:0/16:0) + CDP-DG(20:1(13Z)/20:1(11Z)) => Cytidine monophosphate + Hydrogen Ion + CL(10:0/12:0/20:1(13Z)/20:1(11Z)); enzyme: Cardiolipin synthase (CMP-forming) (CRD1); EC 2.7.8.41
10. CL(10:0/12:0/20:1(13Z)/20:1(11Z)) => CL(10:0/12:0/20:1(13Z)/20:1(11Z)) (the change is not specified)
11. CL(10:0/12:0/20:1(13Z)/20:1(11Z)) => 1-MLCL(0:0/10:0/12:0/20:1(13Z)); enzyme: lipase Cldp1 (CENPK1137D_3078)
12. 1-MLCL(0:0/10:0/12:0/20:1(13Z)) => 2-MLCL(16:0/16:0/16:0/0:0)
13. 2-MLCL(16:0/16:0/16:0/0:0) => 2-MLCL(16:0/16:0/16:0/0:0) (the change is not specified)
14. 2-MLCL(16:0/16:0/16:0/0:0) => CL(10:0/12:0/20:1(13Z)/20:1(11Z)); enzyme: transacylase Taz1p (CENPK1137D_1833)

Proteins
Glycerol-3-phosphate O-acyltransferase 2 (GPT2, P36148); Glycerol-3-phosphate O-acyltransferase 1 (SCT1, P32784); acyl-CoA:lyso-phospholipid acyltransferase (ALE1, Q08548); Probable 1-acyl-sn-glycerol-3-phosphate acyltransferase (SLC1, P33333); Lipase 4 (TGL4, P36165); Lysophosphatidic acid:oleoyl-CoA acyltransferase 1 (LOA1, Q06508); Lipase 5 (TGL5, Q12043); CDP-diacylglycerol--glycerol-3-phosphate 3-phosphatidyltransferase (PGS1, P25578); Phosphatidate cytidylyltransferase, mitochondrial (TAM41, P53230); Phosphatidylglycerophosphatase GEP4, mitochondrial (GEP4, P38812); Protein UPS1, mitochondrial (UPS1, Q05776); Mitochondrial distribution and morphology protein 34 (MDM34, P53083); Phosphatidate cytidylyltransferase (CDS1, P38221); Mitochondrial distribution and morphology protein 35 (MDM35, O60200); Maintenance of mitochondrial morphology protein 1 (MMM1, P41800); Mitochondrial distribution and morphology protein 10 (MDM10, P18409); Mitochondrial distribution and morphology protein 12 (MDM12, Q92328); Cardiolipin synthase (CMP-forming) (CRD1, Q07560); lipase Cldp1 (CENPK1137D_3078, N1P9W4); transacylase Taz1p (CENPK1137D_1833, N1NWI7)

Metabolites
(2E)-Hexadecenoyl-CoA; 1-MLCL(0:0/10:0/12:0/20:1(13Z)); 1-palmitoylglycerol 3-phosphate; 2-MLCL(16:0/16:0/16:0/0:0); CDP-DG(10:0/12:0); CDP-DG(20:1(13Z)/20:1(11Z)); CL(10:0/12:0/20:1(13Z)/20:1(11Z)); Coenzyme A; Cytidine monophosphate; Cytidine triphosphate; Glycerol 3-phosphate; Glycerone phosphate; Hydrogen Ion; NADP; NADPH; PA(10:0/12:0); PG(16:0/16:0); PGP(16:0/16:0); Palmityl-CoA; Phosphate; Pyrophosphate; Water

Description
The biosynthesis of cardiolipin (CL) begins in the endoplasmic reticulum. Glycerone phosphate interacts with an NADPH resulting in the release of NADP and glycerol 3-phosphate. Glycerol 3-phosphate reacts with glycerol-3-phosphate O-acyltransferase resulting in the release of 1-acyl-sn-glycerol 3-phosphate (lysophosphatidic acid or LysoPA). The resulting compound reacts with an acyl-CoA via lysophosphatidate acyltransferase, resulting in the release of a phosphatidic acid (PA or 1,2-diacyl-sn-glycerol 3-phosphate). Phosphatidic acid is transported to the mitochondrial outer membrane. Once in, it gets transported into the mitochondrial inner membrane. The phosphatidic acid reacts with cytidine triphosphate through a phosphatidate cytidyltransferase resulting in the release of a CDP-diacylglycerol (CDP-DG). The resulting compound reacts with a glycerol 3-phosphate through a CDP-diacylglycerol-glycerol-3-phosphate 3-phosphatidyltransferase resulting in the release of cytidine monophosphate and phosphatidylglycerophosphate (PGP). PGP reacts with phosphatidylglycerophosphatase GEP4 resulting in the release of phosphatidylglycerol (PG). PG reacts with a CDP-DG through a cardiolipin synthase resulting in the release of CL and cytidine monophosphate. Cardiolipin remodelling begins with the removal of an acyl chain to form 1-monolysocardiolipin (1-MLCL) via the lipase Cld1p. This is followed by the enzyme Taz1p transferring an acyl chain from a phospholipid (e.g. phosphatidylcholine) to reform cardiolipin.

References
PMID 8196651, PMID 7961476, PMID 15210723, PMID 7476212, PMID 8789261, PMID 9169874, PMID 11544256, PMID 8196765, PMID 24374639, PMID 7608137, PMID 1332308, PMID 8972579, PMID 8203164